One subsystem of FNEB6-bin-2_model_KBase_model (celawson87/reverseEcology), a genome-scale metabolic model of an organism or community that the file does not name: 9 reactions and 10 genes.
The model file names no subsystems; reactions are grouped by the subsystem or pathway that their identifiers have in BiGG, VMH, KEGG or MetaCyc, so a group may be only a fragment of its pathway.

- ATP + L-Arabinose <-> ADP + H+ + beta-L-Arabinose 1-phosphate in the cytosol_0. ATP:L-arabinose 1-phosphotransferase (EC 2.7.1.46), encoded by FNEB6-bin-2.genome.CDS.2903.
- H2O + N-Acetyl-D-glucosamine 6-phosphate <-> Acetate + D-Glucosamine phosphate in the cytosol_0. N-Acetyl-D-glucosamine-6-phosphate amidohydrolase (EC 3.5.1.25), encoded by FNEB6-bin-2.genome.CDS.1966.
- H2O + D-Glucosamine phosphate -> NH3 + D-fructose-6-phosphate in the cytosol_0. D glucosamine 6 phosphate aminohydrolase ketol isomerizing (EC 3.5.99.6), encoded by FNEB6-bin-2.genome.CDS.1964.
- D-Glucosamine1-phosphate <-> D-Glucosamine phosphate in the cytosol_0. D-Glucosamine 1-phosphate 1,6-phosphomutase (EC 5.4.2.10), encoded by FNEB6-bin-2.genome.CDS.2642.
- NADP + UDP-MurNAc <-> NADPH + H+ + UDP-N-acetylglucosamine enolpyruvate in the cytosol_0. UDP-N-acetylmuramate:NADP+ oxidoreductase (EC 1.1.1.158, 1.3.1.98), encoded by FNEB6-bin-2.genome.CDS.1943.
- UDP-N-acetylglucosamine + Phosphoenolpyruvate <-> Phosphate + UDP-N-acetylglucosamine enolpyruvate in the cytosol_0. Phosphoenolpyruvate UDP N acetyl D glucosamine 1 carboxyvinyl transferase (EC 2.5.1.7), encoded by FNEB6-bin-2.genome.CDS.3687.
- Acetyl-CoA + D-Glucosamine1-phosphate -> CoA + H+ + N-Acetyl-D-glucosamine1-phosphate in the cytosol_0. Acetyl-CoA:D-glucosamine-1-phosphate N-acetyltransferase (EC 2.3.1.157), encoded by (FNEB6-bin-2.genome.CDS.2763 or FNEB6-bin-2.genome.CDS.2515) and (FNEB6-bin-2.genome.CDS.2515 or FNEB6-bin-2.genome.CDS.2763).
- UTP + N-Acetyl-D-glucosamine1-phosphate <-> PPi + UDP-N-acetylglucosamine in the cytosol_0. UTP:N-acetyl-alpha-D-glucosamine-1-phosphate uridylyltransferase (EC 2.7.7.23), encoded by ((FNEB6-bin-2.genome.CDS.2515 or FNEB6-bin-2.genome.CDS.2763) and (FNEB6-bin-2.genome.CDS.2763 or FNEB6-bin-2.genome.CDS.2515)) or ((FNEB6-bin-2.genome.CDS.3573)).
- UDP-N-acetylglucosamine <-> UDP-N-acetyl-D-galactosamine in the cytosol_0. UDP-N-acetyl-D-glucosamine 4-epimerase (EC 5.1.3.2, 5.1.3.7), encoded by FNEB6-bin-2.genome.CDS.3550.

Subsystem: Amino sugar and nucleotide sugar metabolism